AGORA2 Escherichia coli PA41: Glycerophospholipid metabolism (part 1 of 2)
Organism: Escherichia coli PA41
190 reactions and 30 genes.

1. 14-methyl-hexa-decanoyl-ACP[acyl-carrier-protein] transferase (AIHPDCOATA), EC 2.3.1.180
   14-methyl-hexa-decanoyl-ACP + CoA <-> acyl carrier protein + fa12coa,Anteiso-C17:0 CoA Anteisoheptadecanoyl-CoA  (cytosol)
   Genes: BF00_RS30565 or BF00_RS19290 or BF00_RS18535

2. 2-methylbutanoyl-CoA[acyl-carrier-protein] transferase (2MBCOATA), EC 2.3.1.180
   2-methylbutanoyl-CoA(4-) + acyl carrier protein <-> 2-methylbutanoyl-ACP,2-methylbutyryl-ACP + CoA  (cytosol)
   Genes: BF00_RS18535 or BF00_RS19290 or BF00_RS30565

3. 12-methyl-tetra-decanoyl-ACP[acyl-carrier-protein] transferase (AIPDCOATA), EC 2.3.1.180
   12-methyl-tetra-decanoyl-ACP + CoA <-> acyl carrier protein + fa4coa,Anteiso-C15:0 CoA Anteisopentadecanoyl-CoA  (cytosol)
   Genes: BF00_RS19290 or BF00_RS30565 or BF00_RS18535

4. 2-methylpropionyl-CoA[acyl-carrier-protein] transferase (IBCOATA), EC 2.3.1.180
   acyl carrier protein + isobutyryl-CoA(4-) <-> 2-methylpropionyl-ACP,isobutyryl-ACP + CoA  (cytosol)
   Genes: BF00_RS30565 or BF00_RS19290 or BF00_RS18535

5. 14-methyl-pentadecanoyl-ACP[acyl-carrier-protein] transferase (IHDCOATA), EC 2.3.1.180
   14-methyl-pentadecanoyl-ACP + CoA <-> acyl carrier protein + fa6coa,Iso-C16:0 CoA Isohexadecanoyl-CoA  (cytosol)
   Genes: BF00_RS18535 or BF00_RS19290 or BF00_RS30565

6. 15-methyl-hexa-decanoyl-ACP[acyl-carrier-protein] transferase (IHPDCOATA), EC 2.3.1.180
   15-methyl-hexa-decanoyl-ACP + CoA <-> acyl carrier protein + fa11coa, Iso-C17:0 CoA Isoheptadecanoyl-CoA  (cytosol)
   Genes: BF00_RS18535 or BF00_RS19290 or BF00_RS30565

7. 13-methyl-tetra-decanoyl-ACP[acyl-carrier-protein] transferase (IPDCOATA), EC 2.3.1.180
   13-methyl-tetra-decanoyl-ACP + CoA <-> acyl carrier protein + fa3coa,Iso-C15:0 CoA Isopentadecanoyl-CoA  (cytosol)
   Genes: BF00_RS18535 or BF00_RS19290 or BF00_RS30565

8. 12-methyl-tridecanoyl-ACP[acyl-carrier-protein] transferase (ITDCOATA), EC 2.3.1.180
   12-methyl-tridecanoyl-ACP + CoA <-> acyl carrier protein + fa1coa,Iso-C14:0 CoA Isotetradecanoyl-CoA  (cytosol)
   Genes: BF00_RS18535 or BF00_RS19290 or BF00_RS30565

9. 3-methylbutanoyl-CoA[acyl-carrier-protein] transferase (IVCOATA), EC 2.3.1.180
   acyl carrier protein + Isovaleryl-CoA <-> 3-methylbutanoyl-ACP,isovaleryl-ACP + CoA  (cytosol)
   Genes: BF00_RS18535 or BF00_RS30565 or BF00_RS19290

10. hexadecanoyl-ACP[acyl-carrier-protein] transferase (PMTCOATA), EC 2.3.1.180
   CoA + Palmitoyl-ACP (n-C16:0ACP) <-> acyl carrier protein + Palmitoyl-CoA (n-C16:0CoA)  (cytosol)
   Genes: BF00_RS19290 or BF00_RS30565 or BF00_RS18535

11. stearyl-ACP[acyl-carrier-protein] transferase (STCOATA), EC 2.3.1.180
   CoA + Octadecanoyl-ACP (n-C18:0ACP) <-> acyl carrier protein + Stearoyl-CoA (n-C18:0CoA)  (cytosol)
   Genes: BF00_RS19290 or BF00_RS30565 or BF00_RS18535

12. tetradecanoyl-ACP[acyl-carrier-protein] transferase (TDCOATA), EC 2.3.1.180
   CoA + Myristoyl-ACP (n-C14:0ACP) <-> acyl carrier protein + Tetradecanoyl-CoA (n-C14:0CoA)  (cytosol)
   Genes: BF00_RS19290 or BF00_RS30565 or BF00_RS18535

13. myristoyl-1-acylglycerol-3-phosphate O-acyltransferase (ACOAAGPAT140), EC 2.3.1.51
   1-tetradecanoyl-sn-glycerol 3-phosphate + Tetradecanoyl-CoA (n-C14:0CoA) -> CoA + 1,2-ditetradecanoyl-sn-glycerol 3-phosphate  (cytosol)
   Genes: BF00_RS07460

14. CDP-diacylglycerol synthetase (n-C14:0) (DASYN140), EC 2.7.7.41
   CTP + H+ + 1,2-ditetradecanoyl-sn-glycerol 3-phosphate -> CDP-1,2-ditetradecanoylglycerol + Diphosphate  (cytosol)
   Genes: BF00_RS16295 or BF00_RS24405

15. CDP-Diacylglycerol pyrophostatase (n-C14:0) (CDAPPA140), EC 3.6.1.26
   CDP-1,2-ditetradecanoylglycerol + H2O -> CMP + 2 H+ + 1,2-ditetradecanoyl-sn-glycerol 3-phosphate  (cytosol)
   Genes: BF00_RS02930

16. Phosphatidylglycerol synthase (n-C14:0) (PGSA140), EC 2.7.8.5
   CDP-1,2-ditetradecanoylglycerol + Glycerol 3-phosphate -> CMP + H+ + Phosphatidylglycerophosphate (ditetradecanoyl, n-C14:0)  (cytosol)
   Genes: BF00_RS13520 or BF00_RS16300

17. phosphatidylglycerol phosphate phosphatase (n-C14:0) (PGPP140), EC 3.1.3.27
   H2O + Phosphatidylglycerophosphate (ditetradecanoyl, n-C14:0) -> Phosphatidylglycerol (ditetradecanoyl, n-C14:0) + phosphate  (cytosol)
   Genes: BF00_RS22890 or BF00_RS16740

18. myristoyl-cardiolipin synthase (CLPNS140), EC 2.7.8.-
   2 Phosphatidylglycerol (ditetradecanoyl, n-C14:0) <-> cardiolipin (tetratetradecanoyl, n-C14:0) + Glycerol  (cytosol)
   Genes: BF00_RS20945 or BF00_RS17280

19. palmitoyl-cardiolipin synthase (CLPNS160), EC 2.7.8.-
   2 Phosphatidylglycerol (dihexadecanoyl, n-C16:0) <-> cardiolipin (tetrahexadecanoyl, n-C16:0) + Glycerol  (cytosol)
   Genes: BF00_RS17280 or BF00_RS20945

20. stearoyl-cardiolipin synthase (CLPNS180), EC 2.7.8.-
   2 Phosphatidylglycerol (dioctadecanoyl, n-C18:0) <-> cardiolipin (tetraoctadecanoyl, n-C18:0) + Glycerol  (cytosol)
   Genes: BF00_RS20945 or BF00_RS17280

21. anteisopentadecanoyl-cardiolipin synthase (CLPNSAI15), EC 2.7.8.-
   2 Phosphatidylglycerol (12-methyl-tetradecanoyl, anteiso-C15) <-> cardiolipin (12-methyl-tetradecanoyl, anteiso-C15) + Glycerol  (cytosol)
   Genes: BF00_RS17280 or BF00_RS20945

22. anteisoheptadecanoyl-cardiolipin synthase (CLPNSAI17), EC 2.7.8.-
   2 Phosphatidylglycerol (14-methyl-hexadecanoyl, anteiso-C17) <-> cardiolipin (14-methyl-hexadecanoyl, anteiso-C17) + Glycerol  (cytosol)
   Genes: BF00_RS20945 or BF00_RS17280

23. isotetradecanoyl-cardiolipin synthase (CLPNSI14), EC 2.7.8.-
   2 Phosphatidylglycerol (12-methyltridecanoyl, iso-C14) <-> cardiolipin (12-methyl-tridecanoyl, iso-C14) + Glycerol  (cytosol)
   Genes: BF00_RS20945 or BF00_RS17280

24. isopentadecanoyl-cardiolipin synthase (CLPNSI15), EC 2.7.8.-
   2 Phosphatidylglycerol (13-methyltetradecanoyl, iso-C15) <-> cardiolipin (13-methyl-tetradecanoyl, iso-C15) + Glycerol  (cytosol)
   Genes: BF00_RS17280 or BF00_RS20945

25. isohexadecanoyl-cardiolipin synthase (CLPNSI16), EC 2.7.8.-
   2 Phosphatidylglycerol (14-methylpentadecanoyl, iso-C16) <-> cardiolipin (14-methyl-pentadecanoyl, iso-C16) + Glycerol  (cytosol)
   Genes: BF00_RS17280 or BF00_RS20945

26. isoheptadecanoyl-cardiolipin synthase (CLPNSI17), EC 2.7.8.-
   2 Phosphatidylglycerol (15-methyl-hexadecanoyl, iso-C17) <-> cardiolipin (15-methyl-hexadecanoyl, iso-C17) + Glycerol  (cytosol)
   Genes: BF00_RS17280 or BF00_RS20945

27. Glycerol dehydrogenase (GLYCDx), EC 1.1.1.6
   Glycerol + NAD+ -> glycerone + H+ + NADH  (cytosol)
   Genes: BF00_RS22070 or BF00_RS02770

28. Glycerol Kinase (GLYK), EC 2.7.1.30
   ATP + Glycerol -> ADP + Glycerol 3-phosphate + H+  (cytosol)
   Genes: BF00_RS02890

29. glycerol-3-phosphate acyltransferase (C12:0) (G3PAT120), EC 2.3.1.15
   Dodecanoyl-ACP (n-C12:0ACP) + Glycerol 3-phosphate -> 1-acyl-sn-glycerol 3-phosphate(2-) + acyl carrier protein  (cytosol)
   Genes: BF00_RS02300 or (BF00_RS07275 and BF00_RS18545)

30. 1-tetradecanoyl-sn-glycerol 3-phosphate O-acyltransferase (n-C12:0) (AGPAT120), EC 2.3.1.51
   1-acyl-sn-glycerol 3-phosphate(2-) + Dodecanoyl-ACP (n-C12:0ACP) -> acyl carrier protein + 1,2-didodecanoyl-sn-glycerol 3-phosphate  (cytosol)
   Genes: BF00_RS07460

31. CDP-diacylglycerol synthetase (n-C12:0) (DASYN120), EC 2.7.7.41
   CTP + H+ + 1,2-didodecanoyl-sn-glycerol 3-phosphate -> CDP-1,2-didodecanoylglycerol + Diphosphate  (cytosol)
   Genes: BF00_RS24405 or BF00_RS16295

32. CDP-Diacylglycerol pyrophostatase (n-C12:0) (CDAPPA120), EC 3.6.1.26
   CDP-1,2-didodecanoylglycerol + H2O -> CMP + 2 H+ + 1,2-didodecanoyl-sn-glycerol 3-phosphate  (cytosol)
   Genes: BF00_RS02930

33. Phosphatidylglycerol synthase (n-C12:0) (PGSA120), EC 2.7.8.5
   CDP-1,2-didodecanoylglycerol + Glycerol 3-phosphate -> CMP + H+ + Phosphatidylglycerophosphate (didodecanoyl, n-C12:0)  (cytosol)
   Genes: BF00_RS13520 or BF00_RS16300

34. phosphatidylglycerol phosphate phosphatase (n-C14:0) (PGPP120), EC 3.1.3.27
   H2O + Phosphatidylglycerophosphate (didodecanoyl, n-C12:0) -> Phosphatidylglycerol (didodecanoyl, n-C12:0) + phosphate  (cytosol)
   Genes: BF00_RS22890 or BF00_RS16740

35. Phosphatidylserine syntase (n-C12:0) (PSSA120), EC 2.7.8.8
   CDP-1,2-didodecanoylglycerol + L-serine -> CMP + H+ + phosphatidylserine (didodecanoyl, n-C12:0)  (cytosol)
   Genes: BF00_RS09460

36. Phosphatidylserine decarboxylase (n-C12:0) (PSD120), EC 4.1.1.65
   H+ + phosphatidylserine (didodecanoyl, n-C12:0) -> CO2 + phosphatidylethanolamine (didodecanoyl, n-C12:0)  (cytosol)
   Genes: BF00_RS01635

37. Lysophospholipase L1 (2-acylglycerophosphotidate, n-C12:0) (LPLIPAL1A120), EC 3.1.1.5
   1-acyl-sn-glycerol 3-phosphate(2-) + H2O -> laurate + Glycerol 3-phosphate + H+  (cytosol)
   Genes: BF00_RS03355

38. glycerol-3-phosphate acyltransferase (C14:0) (G3PAT140), EC 2.3.1.15
   Glycerol 3-phosphate + Myristoyl-ACP (n-C14:0ACP) -> 1-tetradecanoyl-sn-glycerol 3-phosphate + acyl carrier protein  (cytosol)
   Genes: BF00_RS02300 or (BF00_RS07275 and BF00_RS18545)

39. 1-tetradecanoyl-sn-glycerol 3-phosphate O-acyltransferase (n-C14:0) (AGPAT140), EC 2.3.1.51
   1-tetradecanoyl-sn-glycerol 3-phosphate + Myristoyl-ACP (n-C14:0ACP) -> acyl carrier protein + 1,2-ditetradecanoyl-sn-glycerol 3-phosphate  (cytosol)
   Genes: BF00_RS07460

40. Lysophospholipase L1 (2-acylglycerophosphotidate, n-C14:0) (LPLIPAL1A140), EC 3.1.1.5
   1-tetradecanoyl-sn-glycerol 3-phosphate + H2O -> Glycerol 3-phosphate + H+ + tetradecanoate (n-C14:0)  (cytosol)
   Genes: BF00_RS03355

41. glycerol-3-phosphate acyltransferase (C14:1) (G3PAT141), EC 2.3.1.15
   Glycerol 3-phosphate + cis-tetradec-7-enoyl-[acyl-carrier protein] (n-C14:1) -> 1-tetradec-7-enoyl-sn-glycerol 3-phosphate + acyl carrier protein  (cytosol)
   Genes: BF00_RS02300 or (BF00_RS18545 and BF00_RS07275)

42. 1-tetradec-7-enoyl-sn-glycerol 3-phosphate O-acyltransferase (n-C14:1) (AGPAT141), EC 2.3.1.51
   1-tetradec-7-enoyl-sn-glycerol 3-phosphate + cis-tetradec-7-enoyl-[acyl-carrier protein] (n-C14:1) -> acyl carrier protein + 1,2-ditetradec-7-enoyl-sn-glycerol 3-phosphate  (cytosol)
   Genes: BF00_RS07460

43. CDP-diacylglycerol synthetase (n-C14:1) (DASYN141), EC 2.7.7.41
   CTP + H+ + 1,2-ditetradec-7-enoyl-sn-glycerol 3-phosphate -> CDP-1,2-ditetradec-7-enoylglycerol + Diphosphate  (cytosol)
   Genes: BF00_RS24405 or BF00_RS16295

44. CDP-Diacylglycerol pyrophostatase (n-C14:1) (CDAPPA141), EC 3.6.1.26
   CDP-1,2-ditetradec-7-enoylglycerol + H2O -> CMP + 2 H+ + 1,2-ditetradec-7-enoyl-sn-glycerol 3-phosphate  (cytosol)
   Genes: BF00_RS02930

45. Phosphatidylglycerol synthase (n-C14:1) (PGSA141), EC 2.7.8.5
   CDP-1,2-ditetradec-7-enoylglycerol + Glycerol 3-phosphate -> CMP + H+ + Phosphatidylglycerophosphate (ditetradec-7-enoyl, n-C14:1)  (cytosol)
   Genes: BF00_RS13520 or BF00_RS16300

46. phosphatidylglycerol phosphate phosphatase (n-C14:1) (PGPP141), EC 3.1.3.27
   H2O + Phosphatidylglycerophosphate (ditetradec-7-enoyl, n-C14:1) -> Phosphatidylglycerol (ditetradec-7-enoyl, n-C14:1) + phosphate  (cytosol)
   Genes: BF00_RS22890 or BF00_RS16740

47. Phosphatidylserine syntase (n-C14:1) (PSSA141), EC 2.7.8.8
   CDP-1,2-ditetradec-7-enoylglycerol + L-serine -> CMP + H+ + phosphatidylserine (ditetradec-7-enoyl, n-C14:1)  (cytosol)
   Genes: BF00_RS09460

48. Phosphatidylserine decarboxylase (n-C14:1) (PSD141), EC 4.1.1.65
   H+ + phosphatidylserine (ditetradec-7-enoyl, n-C14:1) -> CO2 + phosphatidylethanolamine (ditetradec-7-enoyl, n-C14:1)  (cytosol)
   Genes: BF00_RS01635

49. Lysophospholipase L1 (2-acylglycerophosphotidate, n-C14:1) (LPLIPAL1A141), EC 3.1.1.5
   1-tetradec-7-enoyl-sn-glycerol 3-phosphate + H2O -> Glycerol 3-phosphate + H+ + tetradecenoate (n-C14:1)  (cytosol)
   Genes: BF00_RS03355

50. glycerol-3-phosphate acyltransferase (C16:0) (G3PAT160), EC 2.3.1.15
   Glycerol 3-phosphate + Palmitoyl-ACP (n-C16:0ACP) -> 1-hexadecanoyl-sn-glycerol 3-phosphate + acyl carrier protein  (cytosol)
   Genes: BF00_RS02300 or (BF00_RS18545 and BF00_RS07275)

51. palmitoyl-1-acylglycerol-3-phosphate O-acyltransferase (ACOAAGPAT160), EC 2.3.1.51
   1-hexadecanoyl-sn-glycerol 3-phosphate + Palmitoyl-CoA (n-C16:0CoA) -> CoA + 1,2-dihexadecanoyl-sn-glycerol 3-phosphate  (cytosol)
   Genes: BF00_RS07460

52. CDP-diacylglycerol synthetase (n-C16:0) (DASYN160), EC 2.7.7.41
   CTP + H+ + 1,2-dihexadecanoyl-sn-glycerol 3-phosphate -> CDP-1,2-dihexadecanoylglycerol + Diphosphate  (cytosol)
   Genes: BF00_RS16295 or BF00_RS24405

53. CDP-Diacylglycerol pyrophostatase (n-C16:0) (CDAPPA160), EC 3.6.1.26
   CDP-1,2-dihexadecanoylglycerol + H2O -> CMP + 2 H+ + 1,2-dihexadecanoyl-sn-glycerol 3-phosphate  (cytosol)
   Genes: BF00_RS02930

54. Phosphatidylglycerol synthase (n-C16:0) (PGSA160), EC 2.7.8.5
   CDP-1,2-dihexadecanoylglycerol + Glycerol 3-phosphate -> CMP + H+ + Phosphatidylglycerophosphate (dihexadecanoyl, n-C16:0)  (cytosol)
   Genes: BF00_RS13520 or BF00_RS16300

55. phosphatidylglycerol phosphate phosphatase (n-C16:0) (PGPP160), EC 3.1.3.27
   H2O + Phosphatidylglycerophosphate (dihexadecanoyl, n-C16:0) -> Phosphatidylglycerol (dihexadecanoyl, n-C16:0) + phosphate  (cytosol)
   Genes: BF00_RS22890 or BF00_RS16740

56. Phosphatidylserine syntase (n-C16:0) (PSSA160), EC 2.7.8.8
   CDP-1,2-dihexadecanoylglycerol + L-serine -> CMP + H+ + phosphatidylserine (dihexadecanoyl, n-C16:0)  (cytosol)
   Genes: BF00_RS09460

57. Phosphatidylserine decarboxylase (n-C16:0) (PSD160), EC 4.1.1.65
   H+ + phosphatidylserine (dihexadecanoyl, n-C16:0) -> CO2 + phosphatidylethanolamine (dihexadecanoyl, n-C16:0)  (cytosol)
   Genes: BF00_RS01635

58. 1-hexadecanoyl-sn-glycerol 3-phosphate O-acyltransferase (n-C16:0) (AGPAT160), EC 2.3.1.51
   1-hexadecanoyl-sn-glycerol 3-phosphate + Palmitoyl-ACP (n-C16:0ACP) -> acyl carrier protein + 1,2-dihexadecanoyl-sn-glycerol 3-phosphate  (cytosol)
   Genes: BF00_RS07460

59. Lysophospholipase L1 (2-acylglycerophosphotidate, n-C16:0) (LPLIPAL1A160), EC 3.1.1.5
   1-hexadecanoyl-sn-glycerol 3-phosphate + H2O -> Glycerol 3-phosphate + H+ + Hexadecanoate (n-C16:0)  (cytosol)
   Genes: BF00_RS03355

60. glycerol-3-phosphate acyltransferase (C16:1) (G3PAT161), EC 2.3.1.15
   Glycerol 3-phosphate + cis-hexadec-9-enoyl-[acyl-carrier protein] (n-C16:1) -> 1-hexadec-9-enoyl-sn-glycerol 3-phosphate + acyl carrier protein  (cytosol)
   Genes: BF00_RS02300 or (BF00_RS18545 and BF00_RS07275)

61. 1-hexadec-7-enoyl-sn-glycerol 3-phosphate O-acyltransferase (n-C16:1) (AGPAT161), EC 2.3.1.51
   1-hexadec-9-enoyl-sn-glycerol 3-phosphate + cis-hexadec-9-enoyl-[acyl-carrier protein] (n-C16:1) -> acyl carrier protein + 1,2-dihexadec-9-enoyl-sn-glycerol 3-phosphate  (cytosol)
   Genes: BF00_RS07460

62. CDP-diacylglycerol synthetase (n-C16:1) (DASYN161), EC 2.7.7.41
   CTP + H+ + 1,2-dihexadec-9-enoyl-sn-glycerol 3-phosphate -> CDP-1,2-dihexadec-9-enoylglycerol + Diphosphate  (cytosol)
   Genes: BF00_RS16295 or BF00_RS24405

63. CDP-Diacylglycerol pyrophostatase (n-C16:1) (CDAPPA161), EC 3.6.1.26
   CDP-1,2-dihexadec-9-enoylglycerol + H2O -> CMP + 2 H+ + 1,2-dihexadec-9-enoyl-sn-glycerol 3-phosphate  (cytosol)
   Genes: BF00_RS02930

64. Phosphatidylglycerol synthase (n-C16:1) (PGSA161), EC 2.7.8.5
   CDP-1,2-dihexadec-9-enoylglycerol + Glycerol 3-phosphate -> CMP + H+ + Phosphatidylglycerophosphate (dihexadec-9-enoyl, n-C16:1)  (cytosol)
   Genes: BF00_RS13520 or BF00_RS16300

65. phosphatidylglycerol phosphate phosphatase (n-C16:1) (PGPP161), EC 3.1.3.27
   H2O + Phosphatidylglycerophosphate (dihexadec-9-enoyl, n-C16:1) -> Phosphatidylglycerol (dihexadec-9-enoyl, n-C16:1) + phosphate  (cytosol)
   Genes: BF00_RS22890 or BF00_RS16740

66. Phosphatidylserine syntase (n-C16:1) (PSSA161), EC 2.7.8.8
   CDP-1,2-dihexadec-9-enoylglycerol + L-serine -> CMP + H+ + phosphatidylserine (dihexadec-9-enoyl, n-C16:1)  (cytosol)
   Genes: BF00_RS09460

67. Phosphatidylserine decarboxylase (n-C16:1) (PSD161), EC 4.1.1.65
   H+ + phosphatidylserine (dihexadec-9-enoyl, n-C16:1) -> CO2 + phosphatidylethanolamine (dihexadec-9enoyl, n-C16:1)  (cytosol)
   Genes: BF00_RS01635

68. Lysophospholipase L1 (2-acylglycerophosphotidate, n-C16:1) (LPLIPAL1A161), EC 3.1.1.5
   1-hexadec-9-enoyl-sn-glycerol 3-phosphate + H2O -> Glycerol 3-phosphate + H+ + Hexadecenoate (n-C16:1)  (cytosol)
   Genes: BF00_RS03355

69. glycerol-3-phosphate acyltransferase (C18:0) (G3PAT180), EC 2.3.1.15
   Glycerol 3-phosphate + Octadecanoyl-ACP (n-C18:0ACP) -> 1-octadecanoyl-sn-glycerol 3-phosphate + acyl carrier protein  (cytosol)
   Genes: BF00_RS02300 or (BF00_RS18545 and BF00_RS07275)

70. stearoyl-1-acylglycerol-3-phosphate O-acyltransferase (ACOAAGPAT180), EC 2.3.1.51
   1-octadecanoyl-sn-glycerol 3-phosphate + Stearoyl-CoA (n-C18:0CoA) -> CoA + 1,2-dioctadecanoyl-sn-glycerol 3-phosphate  (cytosol)
   Genes: BF00_RS07460

71. CDP-diacylglycerol synthetase (n-C18:0) (DASYN180), EC 2.7.7.41
   CTP + H+ + 1,2-dioctadecanoyl-sn-glycerol 3-phosphate -> CDP-1,2-dioctadecanoylglycerol + Diphosphate  (cytosol)
   Genes: BF00_RS16295 or BF00_RS24405

72. CDP-Diacylglycerol pyrophostatase (n-C18:0) (CDAPPA180), EC 3.6.1.26
   CDP-1,2-dioctadecanoylglycerol + H2O -> CMP + 2 H+ + 1,2-dioctadecanoyl-sn-glycerol 3-phosphate  (cytosol)
   Genes: BF00_RS02930

73. Phosphatidylglycerol synthase (n-C18:0) (PGSA180), EC 2.7.8.5
   CDP-1,2-dioctadecanoylglycerol + Glycerol 3-phosphate -> CMP + H+ + Phosphatidylglycerophosphate (dioctadecanoyl, n-C18:0)  (cytosol)
   Genes: BF00_RS16300 or BF00_RS13520

74. phosphatidylglycerol phosphate phosphatase (n-C18:0) (PGPP180), EC 3.1.3.27
   H2O + Phosphatidylglycerophosphate (dioctadecanoyl, n-C18:0) -> Phosphatidylglycerol (dioctadecanoyl, n-C18:0) + phosphate  (cytosol)
   Genes: BF00_RS22890 or BF00_RS16740

75. Phosphatidylserine syntase (n-C18:0) (PSSA180), EC 2.7.8.8
   CDP-1,2-dioctadecanoylglycerol + L-serine -> CMP + H+ + phosphatidylserine (dioctadecanoyl, n-C18:0)  (cytosol)
   Genes: BF00_RS09460

76. Phosphatidylserine decarboxylase (n-C18:0) (PSD180), EC 4.1.1.65
   H+ + phosphatidylserine (dioctadecanoyl, n-C18:0) -> CO2 + phosphatidylethanolamine (dioctadecanoyl, n-C18:0)  (cytosol)
   Genes: BF00_RS01635

77. 1-octadecanoyl-sn-glycerol 3-phosphate O-acyltransferase (n-C18:0) (AGPAT180), EC 2.3.1.51
   1-octadecanoyl-sn-glycerol 3-phosphate + Octadecanoyl-ACP (n-C18:0ACP) -> acyl carrier protein + 1,2-dioctadecanoyl-sn-glycerol 3-phosphate  (cytosol)
   Genes: BF00_RS07460

78. Lysophospholipase L1 (2-acylglycerophosphotidate, n-C18:0) (LPLIPAL1A180), EC 3.1.1.5
   1-octadecanoyl-sn-glycerol 3-phosphate + H2O -> Glycerol 3-phosphate + H+ + octadecanoate (n-C18:0)  (cytosol)
   Genes: BF00_RS03355

79. glycerol-3-phosphate acyltransferase (C18:1) (G3PAT181), EC 2.3.1.15
   Glycerol 3-phosphate + cis-octadec-11-enoyl-[acyl-carrier protein] (n-C18:1) -> 1-octadec-11-enoyl-sn-glycerol 3-phosphate + acyl carrier protein  (cytosol)
   Genes: BF00_RS02300 or (BF00_RS07275 and BF00_RS18545)

80. 1-octadec-7-enoyl-sn-glycerol 3-phosphate O-acyltransferase (n-C18:1) (AGPAT181), EC 2.3.1.51
   1-octadec-11-enoyl-sn-glycerol 3-phosphate + cis-octadec-11-enoyl-[acyl-carrier protein] (n-C18:1) -> acyl carrier protein + 1,2-dioctadec-11-enoyl-sn-glycerol 3-phosphate  (cytosol)
   Genes: BF00_RS07460

81. CDP-diacylglycerol synthetase (n-C18:1) (DASYN181), EC 2.7.7.41
   CTP + H+ + 1,2-dioctadec-11-enoyl-sn-glycerol 3-phosphate -> CDP-1,2-dioctadec-11-enoylglycerol + Diphosphate  (cytosol)
   Genes: BF00_RS24405 or BF00_RS16295

82. CDP-Diacylglycerol pyrophostatase (n-C18:1) (CDAPPA181), EC 3.6.1.26
   CDP-1,2-dioctadec-11-enoylglycerol + H2O -> CMP + 2 H+ + 1,2-dioctadec-11-enoyl-sn-glycerol 3-phosphate  (cytosol)
   Genes: BF00_RS02930

83. Phosphatidylglycerol synthase (n-C18:1) (PGSA181), EC 2.7.8.5
   CDP-1,2-dioctadec-11-enoylglycerol + Glycerol 3-phosphate -> CMP + H+ + Phosphatidylglycerophosphate (dioctadec-11-enoyl, n-C18:1)  (cytosol)
   Genes: BF00_RS16300 or BF00_RS13520

84. phosphatidylglycerol phosphate phosphatase (n-C18:1) (PGPP181), EC 3.1.3.27
   H2O + Phosphatidylglycerophosphate (dioctadec-11-enoyl, n-C18:1) -> Phosphatidylglycerol (dioctadec-11-enoyl, n-C18:1) + phosphate  (cytosol)
   Genes: BF00_RS22890 or BF00_RS16740

85. Phosphatidylserine syntase (n-C18:1) (PSSA181), EC 2.7.8.8
   CDP-1,2-dioctadec-11-enoylglycerol + L-serine -> CMP + H+ + phosphatidylserine (dioctadec-11-enoyl, n-C18:1)  (cytosol)
   Genes: BF00_RS09460

86. Phosphatidylserine decarboxylase (n-C18:1) (PSD181), EC 4.1.1.65
   H+ + phosphatidylserine (dioctadec-11-enoyl, n-C18:1) -> CO2 + phosphatidylethanolamine (dioctadec-11-enoyl, n-C18:1)  (cytosol)
   Genes: BF00_RS01635

87. Lysophospholipase L1 (2-acylglycerophosphotidate, n-C18:1) (LPLIPAL1A181), EC 3.1.1.5
   1-octadec-11-enoyl-sn-glycerol 3-phosphate + H2O -> Glycerol 3-phosphate + H+ + octadecenoate (n-C18:1)  (cytosol)
   Genes: BF00_RS03355

88. anteisopentadecanoyl-glycerol-3-phosphate O-acyltransferase (G3PATAI15), EC 2.3.1.15
   fa4coa,Anteiso-C15:0 CoA Anteisopentadecanoyl-CoA + Glycerol 3-phosphate + H+ -> 1-anteisopentadecanoyl-sn-glycerol 3-phosphate (12-methyl-tetradecanoyl, anteiso-C15) + CoA  (cytosol)
   Genes: BF00_RS02300 or (BF00_RS18545 and BF00_RS07275)

89. anteisopentadecanoyl-1-acylglycerol-3-phosphate O-acyltransferase (ACOAAGPATAI15), EC 2.3.1.51
   1-anteisopentadecanoyl-sn-glycerol 3-phosphate (12-methyl-tetradecanoyl, anteiso-C15) + fa4coa,Anteiso-C15:0 CoA Anteisopentadecanoyl-CoA -> CoA + H+ + 1,2-dianteisopentadecanoyl-sn-glycerol 3-phosphate (12-methyl-tetradecanoyl, anteiso-C15)  (cytosol)
   Genes: BF00_RS07460

90. anteisopentadecanoyl-phosphatidate cytidylyltransferase (DASYNAI15), EC 2.7.7.41
   CTP + H+ + 1,2-dianteisopentadecanoyl-sn-glycerol 3-phosphate (12-methyl-tetradecanoyl, anteiso-C15) -> CDP-1,2-dianteisopentadecanoylglycerol (12-methyl-tetradecanoyl, anteiso-C15) + Diphosphate  (cytosol)
   Genes: BF00_RS16295 or BF00_RS24405

91. anteisopentadecanoyl-CDPdiacylglycerolsn-glycerol-3-phosphate 3-phosphatidyltransferase (PGSAAI15), EC 2.7.8.5
   CDP-1,2-dianteisopentadecanoylglycerol (12-methyl-tetradecanoyl, anteiso-C15) + Glycerol 3-phosphate -> CMP + H+ + Phosphatidylglycerophosphate (12-methyl-tetradecanoyl, anteiso-C15)  (cytosol)
   Genes: BF00_RS16300 or BF00_RS13520

92. anteisopentadecanoyl-Phosphatidylglycerophosphate phosphohydrolase (PGPPAI15), EC 3.1.3.27
   H2O + Phosphatidylglycerophosphate (12-methyl-tetradecanoyl, anteiso-C15) -> Phosphatidylglycerol (12-methyl-tetradecanoyl, anteiso-C15) + phosphate  (cytosol)
   Genes: BF00_RS22890 or BF00_RS16740

93. anteisopentadecanoyl-CDPdiacylglycerol-serine O-phosphatidyltransferase (PSSAAI15), EC 2.7.8.8
   CDP-1,2-dianteisopentadecanoylglycerol (12-methyl-tetradecanoyl, anteiso-C15) + L-serine -> CMP + H+ + Phosphatidylserine (12-methyl-tetradecanoyl, anteiso-C15)  (cytosol)
   Genes: BF00_RS09460

94. anteisopentadecanoyl-phosphatidylserine decarboxylase (PSDAI15), EC 4.1.1.65
   H+ + Phosphatidylserine (12-methyl-tetradecanoyl, anteiso-C15) -> CO2 + Phosphatidylethanolamine (12-methyl-tetradecanoyl, anteiso-C15)  (cytosol)
   Genes: BF00_RS01635

95. anteisoheptadecanoyl-glycerol-3-phosphate O-acyltransferase (G3PATAI17), EC 2.3.1.15
   fa12coa,Anteiso-C17:0 CoA Anteisoheptadecanoyl-CoA + Glycerol 3-phosphate -> 1-anteisoheptadecanoyl-sn-glycerol 3-phosphate (14-methyl-hexadecanoyl, anteiso-C17) + CoA  (cytosol)
   Genes: BF00_RS02300 or (BF00_RS07275 and BF00_RS18545)

96. anteisoheptadecanoyl-1-acylglycerol-3-phosphate O-acyltransferase (ACOAAGPATAI17), EC 2.3.1.51
   1-anteisoheptadecanoyl-sn-glycerol 3-phosphate (14-methyl-hexadecanoyl, anteiso-C17) + fa12coa,Anteiso-C17:0 CoA Anteisoheptadecanoyl-CoA -> CoA + 1,2-dianteisoheptadecanoyl-sn-glycerol 3-phosphate (14-methyl-hexadecanoyl, anteiso-C17)  (cytosol)
   Genes: BF00_RS07460

97. anteisoheptadecanoyl-phosphatidate cytidylyltransferase (DASYNAI17), EC 2.7.7.41
   CTP + H+ + 1,2-dianteisoheptadecanoyl-sn-glycerol 3-phosphate (14-methyl-hexadecanoyl, anteiso-C17) -> CDP-1,2-dianteisoheptadecanoylglycerol (14-methyl-hexadecanoyl, anteiso-C17) + Diphosphate  (cytosol)
   Genes: BF00_RS24405 or BF00_RS16295